One subsystem of MAG4 (Sahak212/metabolic_models), a genome-scale metabolic model of an organism or community that the file does not name: 30 reactions and 2 genes.

- ATP + NAD => H+ + ADP + NADP in the cytosol. ATP:NAD+ 2'-phosphotransferase (EC 2.7.1.23), encoded by contig_2_495001_495846. KEGG R00104; MetaNetX MNXR101882.
- ATP + NADH => H+ + ADP + NADPH in the cytosol. ATP:NADH 2'-phosphotransferase (EC 2.7.1.86, 2.7.1.96), encoded by contig_2_495001_495846. KEGG R00105; MetaNetX MNXR106390.
- H2O + NADP + 2,5-Dioxopentanoate <=> 2 H+ + 2-Oxoglutarate + NADPH in the cytosol. 2,5-dioxopentanoate:NADP+ 5-oxidoreductase (EC 1.2.1.3, 1.1.1.70), encoded by contig_2_268460_271009. KEGG R00264; MetaNetX MNXR106443.
- 2 H+ + NADH + beta-Alanine <=> H2O + NAD + 3-Aminopropanal in the cytosol. 3-aminopropanal:NAD+ oxidoreductase (EC 1.2.1.3, 1.1.1.70), encoded by contig_2_268460_271009. KEGG R00904; MetaNetX MNXR95748.
- H2O + NAD + D-Glyceraldehyde => 2 H+ + NADH + Glycerate in the cytosol. D-Glyceraldehyde:NAD+ oxidoreductase (EC 1.2.1.3, 1.1.1.70), encoded by contig_2_268460_271009. KEGG R01752; MetaNetX MNXR100310.
- H2O + NADP + 4-Aminobutanal => 2 H+ + NADPH + GABA in the cytosol. 4-Aminobutyraldehyde:NAD+ oxidoreductase (EC 1.2.1.3, 1.1.1.70), encoded by contig_2_268460_271009. KEGG R01986; MetaNetX MNXR94991.
- H2O + NAD + 4-Aminobutanal => 2 H+ + NADH + GABA in the cytosol. 4-aminobutanal:NAD+ 1-oxidoreductase (EC 1.2.1.3, 1.1.1.70), encoded by contig_2_268460_271009. KEGG R02549; MetaNetX MNXR95191.
- H2O + NAD + Indoleacetaldehyde <=> 2 H+ + NADH + Indoleacetate in the cytosol. Indole-3-acetaldehyde:NAD+ oxidoreductase (EC 1.2.1.3, 1.1.1.70), encoded by contig_2_268460_271009. KEGG R02678; MetaNetX MNXR95744.
- H2O + NAD + 2-Propyn-1-al <=> 2 H+ + NADH + Propynoate in the cytosol. 2-Propyn-1-al:NAD+ oxidoreductase (EC 1.2.1.3, 1.1.1.70), encoded by contig_2_268460_271009. KEGG R02940; MetaNetX MNXR107839.
- 2 H2O + NAD + Glucurone => 3 H+ + NADH + D-Glucarate in the cytosol. D-Glucuronolactone:NAD+ oxidoreductase (EC 1.2.1.3, 1.1.1.70), encoded by contig_2_268460_271009. KEGG R02957; MetaNetX MNXR95753.
- H2O + NAD + 4-Trimethylammoniobutanal <=> 2 H+ + NADH + gamma-butyrobetaine in the cytosol. 4-Trimethylammoniobutanal:NAD+ 1-oxidoreductase (EC 1.2.1.3, 1.1.1.70), encoded by contig_2_268460_271009. KEGG R03283; MetaNetX MNXR108074.
- H2O + NAD + Protocatechuatealdehyde <=> 2 H+ + NADH + Homoprotocatechuate in the cytosol. 3,4-Dihydroxyphenylacetaldehyde:NAD+ oxidoreductase (EC 1.2.1.3, 1.1.1.70), encoded by contig_2_268460_271009. KEGG R03300; MetaNetX MNXR94831.
- H2O + NAD + 3-Oxo-2-methylpropanoate <=> 2 H+ + NADH + Methylmalonate in the cytosol. (S)-Methylmalonate semialdehyde:NAD+ oxidoreductase (EC 1.2.1.3, 1.1.1.70), encoded by contig_2_268460_271009.
- H2O + NAD + Imidazole acetaldehyde <=> 2 H+ + NADH + 4-Imidazoleacetate in the cytosol. Imidazole acetaldehyde:NAD+ oxidoreductase (EC 1.2.1.3, 1.1.1.70), encoded by contig_2_268460_271009. KEGG R04065; MetaNetX MNXR95745.
- H2O + NAD + 3alpha,7alpha-Dihydroxy-5beta-cholestan-26-al <=> 2 H+ + NADH + 3alpha,7alpha-Dihydroxy-5beta-cholestanate in the cytosol. 3alpha,7alpha-Dihydroxy-5beta-cholestan-26-al:NAD+ oxidoreductase (EC 1.2.1.3, 1.1.1.70), encoded by contig_2_268460_271009. KEGG R04506; MetaNetX MNXR108934.
- H2O + NAD + 3,4-Dihydroxymandelaldehyde <=> 2 H+ + NADH + Dihydroxymandelic acid in the cytosol. 3,4-Dihydroxymandelaldehyde:NAD+ oxidoreductase (EC 1.2.1.3, 1.1.1.70), encoded by contig_2_268460_271009. KEGG R04882; MetaNetX MNXR109188.
- H2O + NAD + 3-Methoxy-4-hydroxyphenylglycolaldehyde <=> 2 H+ + NADH + Vanillylmandelic acid in the cytosol. 3-Methoxy-4-hydroxyphenylglycolaldehyde:NAD+ oxidoreductase (EC 1.2.1.3, 1.1.1.70), encoded by contig_2_268460_271009. KEGG R04891; MetaNetX MNXR109196.
- H2O + NAD + 5-Hydroxyindoleacetaldehyde <=> 2 H+ + NADH + 5-Hydroxyindoleacetate in the cytosol. 5-Hydroxyindoleacetaldehyde:NAD+ oxidoreductase (EC 1.2.1.3, 1.1.1.70), encoded by contig_2_268460_271009. KEGG R04903; MetaNetX MNXR109205.
- H2O + NAD + N4-Acetylaminobutanal <=> 2 H+ + NADH + 4-Acetamidobutanoate in the cytosol. N4-Acetylaminobutanal:NAD+ oxidoreductase (EC 1.2.1.3, 1.1.1.70), encoded by contig_2_268460_271009. KEGG R05050; MetaNetX MNXR101805.
- H2O + NAD + 2-Chloroethanal <=> 2 H+ + NADH + Chloroacetic acid in the cytosol. Chloroacetaldehyde:NAD+ oxidoreductase (EC 1.2.1.3, 1.1.1.70), encoded by contig_2_268460_271009. KEGG R05286; MetaNetX MNXR109457.
- H2O + NAD + Perillaldehyde <=> 2 H+ + NADH + Perillic acid in the cytosol. Aldehyde:NAD+ oxidoreductase (EC 1.2.1.3, 1.1.1.70), encoded by contig_2_268460_271009. KEGG R06366; MetaNetX MNXR110183.
- H2O + NAD + octanal <=> 2 H+ + NADH + octanoate in the cytosol. 1-octanal dehydrogenase (NAD+) (EC 1.2.1.3, 1.1.1.70), encoded by contig_2_268460_271009. MetaNetX MNXR95760.
- H2O + NAD + 1-Octanal <=> 2 H+ + NADH + octanoate in the cytosol. fatty aldehyde dehydrogenase (EC 1.2.1.3, 1.1.1.70), encoded by contig_2_268460_271009.
- NAD + GTP => H+ + NADP + GDP in the cytosol. NAD kinase (GTP) (EC 2.7.1.23), encoded by contig_2_495001_495846.
- NAD + dATP => H+ + NADP + dADP in the cytosol. NAD kinase (dATP) (EC 2.7.1.23), encoded by contig_2_495001_495846.
- NAD + dGTP => H+ + NADP + dGDP in the cytosol. NAD kinase (dGTP) (EC 2.7.1.23), encoded by contig_2_495001_495846.
- NAD + dCTP => H+ + NADP + dCDP in the cytosol. NAD kinase (dCTP) (EC 2.7.1.23), encoded by contig_2_495001_495846.
- NAD + TTP => H+ + NADP + dTDP in the cytosol. NAD kinase (dTTP) (EC 2.7.1.23), encoded by contig_2_495001_495846.
- H2O + NAD + 3-Butyn-1-al <=> 2 H+ + NADH + 3-Butynoate in the cytosol. 3-Butyn-1-al:NAD+ oxidoreductase (EC 1.2.1.3, 1.1.1.70), encoded by contig_2_268460_271009.
- H2O + NAD + 2-Oxopropanal => 2 H+ + Pyruvate + NADH in the cytosol. ALDEHYDE DEHYDROGENASE (EC 1.2.1.3, 1.1.1.70), encoded by contig_2_268460_271009.

Subsystem: mitochondrial NADPH production (yeast)